Purine metabolism in Gardnerella vaginalis
Subsystem of 2702.108 (emmamglass/bacterialvaginosis_interactions), a genome-scale metabolic model of Gardnerella vaginalis. It holds 63 reactions and 58 genes.
The model file names no subsystems; reactions are grouped by the subsystem or pathway that their identifiers have in BiGG, VMH, KEGG or MetaCyc, so a group may be only a fragment of its pathway.
Identifiers like arp:NIES39_A07050 are KEGG genes, often of other species, which seem to stand in for this genome's matching genes.

1. Adenylate Cyclase, Nucleus (rxn35429_c), EC 4.6.1.1
   ATP => PPi + H+ + cAMP  (cytosol)
   Genes: arp:NIES39_A07050 or aba:Acid345_2395 or ter:Tery_3412 or lfs:HFV01_24045

2. Guanylate Cyclase, Nucleus (rxn35443_c), EC 4.6.1.1, 4.6.1.2
   GTP => cGMP + PPi + H+  (cytosol)
   Genes: arp:NIES39_A07050 or aba:Acid345_2395 or ter:Tery_3412 or lfs:HFV01_24045

3. 3.6.4.9-RXN (rxn38233_c), EC 3.6.1.15, 3.6.1.3, 3.6.1.5
   H2O + ATP => ADP + Phosphate + H+  (cytosol)
   Genes: opr:Ocepr_0567 or cmq:B840_02390 or cki:Calkr_2296 or mbur:EQU24_09900

4. Phosphoribosylaminoimidazole-Succinocarboxamide Synthetase (rxn37546_c), EC 6.3.2.6
   L-Aspartate + 5'-Phosphoribosyl-4-carboxy-5-aminoimidazole + ATP => SAICAR + ADP + Phosphate + 2 H+  (cytosol)
   Genes: gva:HMPREF0424_1030

5. 6-N-(1,2-Dicarboxyethyl)Amp Amp-Lyase (rxn35698_c), EC 4.3.2.2
   SAICAR <=> Fumarate + AICAR  (cytosol)
   Genes: gva:HMPREF0424_0707

6. 6-N-(1,2-dicarboxyethyl)AMP AMP-lyase (rxn27708_c), EC 4.3.2.2
   Adenylosuccinate <=> AMP + Fumarate  (cytosol)
   Genes: gva:HMPREF0424_0707

7. 10-Formyltetrahydrofolate:5'-phosphoribosyl-5-amino-4- (rxn27692_c), EC 2.1.2.3
   10-Formyltetrahydrofolate + AICAR <=> FAICAR + Tetrahydrofolate  (cytosol)
   Genes: gva:HMPREF0424_0832

8. Phosphoribosylglycinamide Formyltransferase (rxn32750_c), EC 2.1.2.2
   10-Formyltetrahydrofolate + GAR <=> H+ + Tetrahydrofolate + N-Formyl-GAR  (cytosol)
   Genes: gva:HMPREF0424_1029

9. Phosphoribosylformylglycinamidine Synthase (rxn32174_c), EC 6.3.5.3
   H2O + ATP + L-Glutamine + N-Formyl-GAR => ADP + Phosphate + L-Glutamate + H+ + 5'-Phosphoribosylformylglycinamidine  (cytosol)
   Genes: gva:HMPREF0424_1031

10. Phosphoribosylformylglycinamidine Cyclo-Ligase (rxn32851_c), EC 6.3.3.1
   5'-Phosphoribosylformylglycinamidine + ATP <=> AIR + ADP + Phosphate + H+  (cytosol)
   Genes: ruk:A4V00_16220 or clt:CM240_2724 or bpro:PMF13cell1_05378 or gva:HMPREF0424_1033

11. 5-Amino-1-(5-Phospho-D-Ribosyl)Imidazole:Carbon-Dioxide Ligase (Adp-Forming) (rxn05114_c), EC 6.3.4.18
   ATP + H2CO3 + AIR => 5-phosphoribosyl-5-carboxyaminoimidazole + ADP + Phosphate + 2 H+  (cytosol)
   Genes: gva:HMPREF0424_1039

12. IMP 1,2-hydrolase (decyclizing) (rxn30710_c), EC 2.1.2.3, 3.5.4.10
   FAICAR => H2O + IMP  (cytosol)
   Genes: gva:HMPREF0424_0832

13. IMP dehydrogenase (rxn27944_c), EC 1.1.1.205
   IMP + H2O + NAD <=> XMP + NADH + H+  (cytosol)
   Genes: gva:HMPREF0424_1082 or gva:HMPREF0424_0814

14. Xanthosine 5'-Phosphate Phosphohydrolase (rxn33762_c), EC 3.1.3.5
   H2O + XMP => Phosphate + Xanthosine  (cytosol)
   Genes: bana:BARAN1_0251

15. RXN0-363 (rxn32246_c), EC 3.2.2.1, 3.2.2.8
   Xanthosine + H2O <=> D-Ribose + XAN  (cytosol)
   Genes: gva:HMPREF0424_0319 or gva:HMPREF0424_0577 or gva:HMPREF0424_1044

16. Xmp:Pyrophosphate Phosphoribosyltransferase (rxn33365_c), EC 2.4.2.22, 2.4.2.8
   PRPP + XAN => PPi + H+ + XMP  (cytosol)
   Genes: gva:HMPREF0424_1133 or gva:HMPREF0424_0364

17. Gmp Synthetase (rxn27919_c), EC 6.3.4.1, 6.3.5.2
   ATP + NH3 + XMP => PPi + AMP + 3 H+ + GMP  (cytosol)
   Genes: gva:HMPREF0424_0626

18. Guanylate Kinase (rxn32176_c), EC 2.7.4.8
   ATP + H+ + GMP <=> ADP + GDP  (cytosol)
   Genes: gva:HMPREF0424_0915

19. 5'-AMP nucleotidase (rxn30908_c), EC 3.1.3.5
   H2O + GMP <=> Phosphate + Guanosine  (cytosol)
   Genes: bana:BARAN1_0251

20. Guanosine ribohydrolase (rxn15229_c), EC 3.2.2.1
   Guanosine + H2O <=> Guanine + beta-D-Ribofuranose  (cytosol)
   Genes: gva:HMPREF0424_0319 or gva:HMPREF0424_0577 or gva:HMPREF0424_1044

21. Guanine Deaminase (rxn33256_c), EC 3.5.4.3
   Guanine + H2O + H+ => XAN + NH3  (cytosol)
   Genes: rru:Rru_A0650

22. Diphosphate 5-Phospho-Alpha-D-Ribosyltransferase (rxn32386_c), EC 2.4.2.22, 2.4.2.7, 2.4.2.8
   PRPP + Guanine => GMP + PPi + H+  (cytosol)
   Genes: gva:HMPREF0424_1133 or syf:Synpcc7942_2454 or gva:HMPREF0424_0364 or gva:HMPREF0424_0834

23. Inosinase (rxn37600_c), EC 3.2.2.1, 3.2.2.2
   Inosine + H2O <=> HYXN + beta-D-Ribofuranose  (cytosol)
   Genes: gva:HMPREF0424_0319 or gva:HMPREF0424_0577 or gva:HMPREF0424_1044

24. Hypoxanthine Phosphoribosyltransferase (rxn32969_c), EC 2.4.2.8
   HYXN + PRPP => PPi + H+ + IMP  (cytosol)
   Genes: gva:HMPREF0424_1133

25. ADENYLOSUCCINATE-SYNTHASE-RXN (rxn27686_c), EC 6.3.4.4
   GTP + L-Aspartate + IMP => Adenylosuccinate + Phosphate + GDP + 2 H+  (cytosol)
   Genes: gva:HMPREF0424_0115

26. 5'-AMP nucleotidase (rxn30907_c), EC 3.1.3.5, 3.1.3.99
   H2O + IMP <=> Phosphate + Inosine  (cytosol)
   Genes: bana:BARAN1_0251

27. N-Ribosyladenine Ribohydrolase (rxn37586_c), EC 3.2.2.1, 3.2.2.7
   Adenosine + H2O <=> Adenine + beta-D-Ribofuranose  (cytosol)
   Genes: gva:HMPREF0424_0319 or gva:HMPREF0424_0577 or gva:HMPREF0424_1044

28. ADENPRIBOSYLTRAN-RXN (rxn38024_c), EC 2.4.2.7, 2.4.2.8
   Adenine + PRPP => PPi + AMP + H+  (cytosol)
   Genes: gva:HMPREF0424_1133 or syf:Synpcc7942_2454 or gva:HMPREF0424_0834

29. Amp Phosphoribohydrolase (rxn15018_c), EC 3.2.2.4
   H2O + AMP <=> alpha-D-Ribose 5-phosphate + Adenine  (cytosol)
   Genes: xpo:XPG1_2741

30. GMP synthase (rxn38134_c), EC 6.3.5.2
   H2O + ATP + L-Glutamine + XMP => PPi + AMP + L-Glutamate + 3 H+ + GMP  (cytosol)
   Genes: gva:HMPREF0424_0626

31. Glutamine Ribosylpyrophosphate 5-Phosphate Amidotransferase (rxn28100_c), EC 2.4.2.14
   H2O + L-Glutamine + PRPP => 5-Phosphoribosylamine + PPi + L-Glutamate + H+  (cytosol)
   Genes: gva:HMPREF0424_1032

32. Phosphoribosylglycinamide Synthetase (rxn27916_c), EC 6.3.4.13
   ATP + Glycine + 5-Phosphoribosylamine => ADP + Phosphate + H+ + GAR  (cytosol)
   Genes: gva:HMPREF0424_1034

33. GTP:pyruvate 2-O-phosphotransferase (rxn35442_c), EC 2.7.1.40
   GDP + Phosphoenolpyruvate + H+ <=> Pyruvate + GTP  (cytosol)
   Genes: gva:HMPREF0424_0607

34. dATP:pyruvate O2-phosphotransferase (rxn35430_c), EC 2.7.1.40
   dGDP + Phosphoenolpyruvate + H+ <=> dGTP + Pyruvate  (cytosol)
   Genes: gva:HMPREF0424_0607

35. dATP:pyruvate 2-O-phosphotransferase (rxn35439_c), EC 2.7.1.40
   dADP + Phosphoenolpyruvate + H+ <=> dATP + Pyruvate  (cytosol)
   Genes: gva:HMPREF0424_0607

36. 2'-Deoxyguanosine 5'-triphosphate diphosphohydrolase (rxn32974_c), EC 3.6.1.-, 3.6.1.19
   H2O + dGTP => PPi + 2 H+ + dGMP  (cytosol)
   Genes: cst:CLOST_0588 or gva:HMPREF0424_0340

37. Dgmp Phosphotransferase (rxn32939_c), EC 2.7.4.12, 2.7.4.8
   dGMP + ATP + H+ <=> ADP + dGDP  (cytosol)
   Genes: gva:HMPREF0424_0915

38. 2'-Deoxyguanosine 5'-diphosphate:oxidized-thioredoxin (rxn30429_c), EC 1.17.4.1
   GDP + trdrd <=> H2O + dGDP + trdox  (cytosol)
   Genes: gva:HMPREF0424_0177 or kcr:Kcr_0134 or gva:HMPREF0424_0176 or jpo:G7058_09485

39. 2'-Deoxyadenosine 5'-diphosphate:oxidized-thioredoxin (rxn30428_c), EC 1.17.4.1
   ADP + trdrd <=> H2O + dADP + trdox  (cytosol)
   Genes: gva:HMPREF0424_0177 or kcr:Kcr_0134 or gva:HMPREF0424_0176 or jpo:G7058_09485

40. Atp:Damp Phosphotransferase (rxn32473_c), EC 2.7.4.11, 2.7.4.3
   dAMP + ATP + H+ <=> ADP + dADP  (cytosol)
   Genes: gva:HMPREF0424_0272

41. 2'-Deoxyguanosine 5'-monophosphate phosphohydrolase (rxn32378_c), EC 3.1.3.5
   H2O + dGMP => Phosphate + Deoxyguanosine  (cytosol)
   Genes: bana:BARAN1_0251

42. dGTP triphosphohydrolase (rxn01352_c), EC 3.1.5.1
   H2O + dGTP <=> Deoxyguanosine + Triphosphate + H+  (cytosol)
   Genes: gva:HMPREF0424_1051

43. Adenylokinase (rxn27685_c), EC 2.7.4.3
   ATP + AMP + H+ <=> 2 ADP  (cytosol)
   Genes: gva:HMPREF0424_0272

44. 5-carboxyamino-1-(5-phospho-D-ribosyl)imidazole carboxymutase (rxn05115_c), EC 5.4.99.18
   5'-Phosphoribosyl-4-carboxy-5-aminoimidazole => 5-phosphoribosyl-5-carboxyaminoimidazole + H+  (cytosol)
   Genes: gva:HMPREF0424_1038

45. Gtp Diphosphokinase (rxn33193_c), EC 2.7.6.5
   ATP + GTP <=> AMP + 2 H+ + Guanosine 5'-triphosphate,3'-diphosphate  (cytosol)
   Genes: gva:HMPREF0424_1091 or gva:HMPREF0424_0704 or gvh:HMPREF9231_0300

46. Guanosine-5'-Triphosphate,3'-Diphosphate Pyrophosphatase (rxn33412_c), EC 3.6.1.11, 3.6.1.40
   Guanosine 5'-triphosphate,3'-diphosphate + H2O => Guanosine 3',5'-bis(diphosphate) + Phosphate + H+  (cytosol)
   Genes: gva:HMPREF0424_0667

47. Guanosine-3',5'-bis(diphosphate) 3'-pyrophosphohydrolase (rxn33062_c), EC 3.1.7.2
   H2O + Guanosine 3',5'-bis(diphosphate) => PPi + GDP  (cytosol)
   Genes: gva:HMPREF0424_0704

48. 2'-Deoxyinosine-5'-triphosphate pyrophosphohydrolase (rxn02518_c), EC 3.6.1.-, 3.6.1.19
   dITP + H2O => dIMP + PPi + 2 H+  (cytosol)
   Genes: cst:CLOST_0588 or gva:HMPREF0424_0340

49. GTP diphosphohydrolase (diphosphate-forming) (rxn33568_c), EC 3.6.1.19, 3.6.1.8
   H2O + GTP => PPi + 2 H+ + GMP  (cytosol)
   Genes: cst:CLOST_0588 or gva:HMPREF0424_0340

50. Inosine 5'-triphosphate pyrophosphohydrolase (rxn32148_c), EC 3.6.1.-, 3.6.1.19, 3.6.1.8
   ITP + H2O => PPi + 2 H+ + IMP  (cytosol)
   Genes: cst:CLOST_0588 or gva:HMPREF0424_0340

51. 1-(5'-Phosphoribosyl)-5-Amino-4-Imidazolecarboxamide:Pyrophosphate Phosphoribosyltransferase (rxn03039_c), EC 2.4.2.7
   5-Amino-4-imidazolecarboxyamide + PRPP => AICAR + PPi + H+  (cytosol)
   Genes: syf:Synpcc7942_2454 or gva:HMPREF0424_0834

52. P1,P4-Bis(5'-nucleosyl)-tetraphosphate nucleotidohydrolase (rxn02020_c), EC 3.6.1.17
   XppppX + H2O => H+ + XMP + XTP  (cytosol)
   Genes: pas:Pars_2202

53. XTP pyrophosphohydrolase (rxn01962_c), EC 3.6.1.-, 3.6.1.19, 3.6.1.66
   XTP + H2O => PPi + 2 H+ + XMP  (cytosol)
   Genes: cst:CLOST_0588 or gva:HMPREF0424_0340

54. Bis(5'-Nucleosyl)-Tetraphosphatase (Asymmetrical) (rxn32324_c), EC 3.6.1.17
   GppppG + H2O => GTP + H+ + GMP  (cytosol)
   Genes: pas:Pars_2202

55. Sulfate Adenylyltransferase (rxn33490_c), EC 2.7.7.4
   APS + PPi => Sulfate + ATP  (cytosol)
   Genes: azt:TSH58p_03810 or rpe:RPE_1761 or abq:ABAZ39_06030 or pcay:FRD00_13355 or pmob:HG718_01310

56. Adenylylsulfate Kinase (rxn27688_c), EC 2.7.1.25
   ATP + APS <=> 3-phosphoadenylylsulfate + ADP + H+  (cytosol)
   Genes: azt:TSH58p_03810 or rpe:RPE_1761 or abq:ABAZ39_06030 or pcay:FRD00_13355 or pmob:HG718_01310

57. 5'-Nucleotidase (rxn31973_c), EC 3.1.3.5
   H2O + AMP => Phosphate + Adenosine  (cytosol)
   Genes: bana:BARAN1_0251

58. 2'-Deoxyadenosine 5'-monophosphate phosphohydrolase (rxn33474_c), EC 3.1.3.5
   H2O + dAMP => Deoxyadenosine + Phosphate  (cytosol)
   Genes: bana:BARAN1_0251

59. Allantoinase (rxn19141_c), EC 3.5.2.5
   (S)-(+)-allantoin + H2O => H+ + Allantoate  (cytosol)
   Genes: gva:HMPREF0424_0775

60. Allantoate deiminase (rxn33359_c), EC 3.5.3.9
   Allantoate + H2O + 2 H+ <=> CO2 + Ureidoglycine + NH3  (cytosol)
   Genes: gva:HMPREF0424_0773

61. APS:ATP adenylyltransferase (rxn35431_c), EC 2.7.7.53
   ATP + APS => Sulfate + H+ + AppppA  (cytosol)
   Genes: noy:EXE57_16890

62. P1,P4-Bis(5'-Adenosyl)-Tetraphosphate Adenylohydrolase (rxn00133_c), EC 3.6.1.17, 3.6.1.61
   AppppA + H2O <=> ATP + AMP + H+  (cytosol)
   Genes: pas:Pars_2202

63. ADP:ATP adenylyltransferase (rxn35428_c), EC 2.7.7.53
   ATP + ADP => Phosphate + H+ + AppppA  (cytosol)
   Genes: noy:EXE57_16890

Genes: arp:NIES39_A07050, aba:Acid345_2395, ter:Tery_3412, lfs:HFV01_24045, rru:Rru_A0650, opr:Ocepr_0567, cmq:B840_02390, cki:Calkr_2296, mbur:EQU24_09900, gva:HMPREF0424_0773, gva:HMPREF0424_1030, ruk:A4V00_16220, clt:CM240_2724, bpro:PMF13cell1_05378, gva:HMPREF0424_1033, gva:HMPREF0424_1082, gva:HMPREF0424_0814, gva:HMPREF0424_1032, gva:HMPREF0424_1133, syf:Synpcc7942_2454, gva:HMPREF0424_0834, gva:HMPREF0424_0364, gva:HMPREF0424_0607, gva:HMPREF0424_0915, gva:HMPREF0424_0319, gva:HMPREF0424_0577, gva:HMPREF0424_1044, gva:HMPREF0424_0177, kcr:Kcr_0134, gva:HMPREF0424_0176, jpo:G7058_09485, gva:HMPREF0424_0667, xpo:XPG1_2741, gva:HMPREF0424_0272, gva:HMPREF0424_0832, gva:HMPREF0424_1038, gva:HMPREF0424_1091, gva:HMPREF0424_0704, gvh:HMPREF9231_0300, gva:HMPREF0424_1029, cst:CLOST_0588, gva:HMPREF0424_0340, gva:HMPREF0424_1031, pas:Pars_2202, azt:TSH58p_03810, rpe:RPE_1761, abq:ABAZ39_06030, pcay:FRD00_13355, pmob:HG718_01310, gva:HMPREF0424_1051, gva:HMPREF0424_0115, gva:HMPREF0424_0707, gva:HMPREF0424_1034, gva:HMPREF0424_1039, bana:BARAN1_0251, gva:HMPREF0424_0626, gva:HMPREF0424_0775, noy:EXE57_16890